Valine, leucine, and isoleucine metabolism in Escherichia coli (genome 562.50417)
Subsystem of BiGGr 562_50417, a genome-scale metabolic model of Escherichia coli (genome 562.50417). It holds 16 reactions and 17 genes.
The model file names no subsystems; reactions are grouped by the subsystem or pathway that their identifiers have in BiGG, VMH, KEGG or MetaCyc, so a group may be only a fragment of its pathway.

1. 3-isopropylmalate dehydrogenase (IPMD), EC 1.1.1.85
   (2R,3S)-3-isopropylmalate(2-) + NAD(1-) -> (2S)-2-isopropyl-3-oxosuccinate(2-) + hydron + NADH(2-)  (cytosol)
   Genes: IFLNKPJJ_03713 or IFLNKPJJ_02025

2. 2-Oxo-4-methyl-3-carboxypentanoate decarboxylation (OMCDC), EC 1.1.1.85
   (2S)-2-isopropyl-3-oxosuccinate(2-) + hydron -> 4-methyl-2-oxopentanoate + CO2  (cytosol)
   Genes: GAP

3. leucine transaminase (irreversible) (LEUTAi), EC 2.6.1.42, 2.6.1.6, 2.6.1.67
   4-methyl-2-oxopentanoate + L-glutamate(1-) -> 2-oxoglutarate(2-) + L-leucine zwitterion  (cytosol)
   Genes: IFLNKPJJ_04525 or IFLNKPJJ_04203

4. isoleucine transaminase (ILETA), EC 2.6.1.42
   2-oxoglutarate(2-) + L-isoleucine zwitterion <-> (S)-3-methyl-2-oxovalerate + L-glutamate(1-)  (cytosol)
   Genes: IFLNKPJJ_04525

5. valine transaminase (VALTA), EC 2.6.1.42, 2.6.1.6
   2-oxoglutarate(2-) + L-valine zwitterion <-> 3-methyl-2-oxobutanoate + L-glutamate(1-)  (cytosol)
   Genes: IFLNKPJJ_04525

6. 2-isopropylmalate synthase (IPPS), EC 2.3.3.13
   3-methyl-2-oxobutanoate + acetyl-CoA(4-) + H2O -> (2S)-2-isopropylmalate(2-) + coenzyme A(4-) + hydron  (cytosol)
   Genes: IFLNKPJJ_03712

7. 2-isopropylmalate hydratase (IPPMIb), EC 4.2.1.33
   2-isopropylmaleate(2-) + H2O <-> (2S)-2-isopropylmalate(2-)  (cytosol)
   Genes: IFLNKPJJ_03715 and IFLNKPJJ_03714

8. 2-aceto-2-hydroxybutanoate synthase (ACHBS), EC 2.2.1.6
   2-oxobutanoate + hydron + pyruvate -> (S)-2-acetyl-2-hydroxybutanoate + CO2  (cytosol)
   Genes: (IFLNKPJJ_00034 and IFLNKPJJ_00033) or (IFLNKPJJ_03710 and IFLNKPJJ_03709)

9. ketol-acid reductoisomerase (2-Acetolactate) (KARA2), EC 1.1.1.86
   (S)-2-acetyl-2-hydroxybutanoate + hydron + NADPH(4-) <-> (2R,3R)-2,3-dihydroxy-3-methylpentanoate + NADP(3-)  (cytosol)
   Genes: IFLNKPJJ_04521

10. Dihydroxy-acid dehydratase (2,3-dihydroxy-3-methylpentanoate) (DHAD2), EC 4.2.1.9
   (2R,3R)-2,3-dihydroxy-3-methylpentanoate -> (S)-3-methyl-2-oxovalerate + H2O  (cytosol)
   Genes: IFLNKPJJ_04524

11. ketol-acid reductoisomerase (2,3-dihydroxy-3-methylbutanoate) (KARA1), EC 1.1.1.383, 1.1.1.86
   (R)-2,3-dihydroxy-3-methylbutanoate + NADP(3-) <-> (2S)-2-hydroxy-2-methyl-3-oxobutanoate + hydron + NADPH(4-)  (cytosol)
   Genes: IFLNKPJJ_04521

12. acetolactate synthase (ACLS), EC 2.2.1.6
   hydron + 2 pyruvate -> (2S)-2-hydroxy-2-methyl-3-oxobutanoate + CO2  (cytosol)
   Genes: (IFLNKPJJ_03710 and IFLNKPJJ_03709) or (IFLNKPJJ_00034 and IFLNKPJJ_00033)

13. Valine-pyruvate aminotransferase (VPAMTr), EC 2.6.1.66
   3-methyl-2-oxobutanoate + L-alanine <-> pyruvate + L-valine zwitterion  (cytosol)
   Genes: IFLNKPJJ_00178

14. dihydroxy-acid dehydratase (2,3-dihydroxy-3-methylbutanoate) (DHAD1), EC 4.2.1.9
   (R)-2,3-dihydroxy-3-methylbutanoate -> 3-methyl-2-oxobutanoate + H2O  (cytosol)
   Genes: IFLNKPJJ_04524

15. 3-isopropylmalate dehydratase (IPPMIa), EC 4.2.1.33
   (2R,3S)-3-isopropylmalate(2-) <-> 2-isopropylmaleate(2-) + H2O  (cytosol)
   Genes: IFLNKPJJ_03715 and IFLNKPJJ_03714

16. L-threonine deaminase (THRD_L), EC 4.3.1.19
   L-threonine zwitterion -> 2-oxobutanoate + ammonium  (cytosol)
   Genes: IFLNKPJJ_04523 or IFLNKPJJ_00669